One subsystem of KBase model GCF_000953135.1, a genome-scale metabolic model of Legionella fallonii LLAP-10: 48 reactions and 39 genes.
The model file names no subsystems; reactions are grouped by the subsystem or pathway that their identifiers have in BiGG, VMH, KEGG or MetaCyc, so a group may be only a fragment of its pathway.

- H2O [cytosol] + ATP [cytosol] + L-methionine R-oxide [extracellular space] → ADP [cytosol] + Phosphate [cytosol] + H+ [cytosol] + L-methionine R-oxide [cytosol]. L-methionine R-oxide transport via ABC system, encoded by LFA_RS08925 and LFA_RS08930.
- H2O [cytosol] + ATP [cytosol] + Pb [cytosol] → ADP [cytosol] + Phosphate [cytosol] + H+ [cytosol] + Pb [extracellular space]. Lead (Pb+2) ABC transporter, encoded by LFA_RS13715 and LFA_RS17535 and LFA_RS17805 and LFA_RS18230 and LFA_RS16680.
- H2O [cytosol] + ATP [cytosol] + L-alanylglycine [extracellular space] → ADP [cytosol] + Phosphate [cytosol] + H+ [cytosol] + L-alanylglycine [cytosol]. oligopeptide-transporting ATPase (EC 3.6.3.23, 3.A.1.5.-), encoded by LFA_RS08595.
- H2O [cytosol] + ATP [cytosol] + ala-L-Thr-L [extracellular space] → ADP [cytosol] + Phosphate [cytosol] + H+ [cytosol] + ala-L-Thr-L [cytosol]. Dipeptide transport via ABC system (ala-thr) (EC 3.A.1.5.-), encoded by LFA_RS08595.
- PPi [cytosol] + H+ [cytosol] → PPi [extracellular space] + H+ [extracellular space]. phosphate ABC transporter permease protein, encoded by LFA_RS15590 and LFA_RS00145.
- H2O [cytosol] + ATP [cytosol] + ala-L-glu-L [extracellular space] → ADP [cytosol] + Phosphate [cytosol] + H+ [cytosol] + ala-L-glu-L [cytosol]. Dipeptide transport via ABC system (ala-glu) (EC 3.A.1.5.-), encoded by LFA_RS08595.
- H+ [extracellular space] + chromate [cytosol] ⇌ H+ [cytosol] + chromate [extracellular space]. chromate transport out via proton antiport (EC 2.A.51.-.-), encoded by LFA_RS01315.
- H2O [cytosol] + ATP [cytosol] + Cys-Gly [extracellular space] → ADP [cytosol] + Phosphate [cytosol] + H+ [cytosol] + Cys-Gly [cytosol]. oligopeptide-transporting ATPase (EC 3.6.3.23, 3.A.1.5.-), encoded by LFA_RS08595.
- H2O [cytosol] + ATP [cytosol] + Gly-Met [extracellular space] → ADP [cytosol] + Phosphate [cytosol] + H+ [cytosol] + Gly-Met [cytosol]. oligopeptide-transporting ATPase (EC 3.6.3.23, 3.A.1.5.-), encoded by LFA_RS08595.
- 0.5 O2 [cytosol] + 2.5 H+ [cytosol] + Ubiquinol-8 [cytosol] → H2O [cytosol] + 2.5 H+ [extracellular space] + Ubiquinone-8 [cytosol]. cytochrome oxidase bo3 (ubiquinol-8: 2.5 protons), encoded by (LFA_RS14555 and LFA_RS05155 and LFA_RS14550 and LFA_RS05160) or LFA_RS01900 or (LFA_RS01600 and LFA_RS01605).
- H+ [extracellular space] + Palmitate [extracellular space] ⇌ H+ [cytosol] + Palmitate [cytosol]. Hexadecanoate transport via proton symport, encoded by LFA_RS08760 and LFA_RS03155.
- H2O [cytosol] + ATP [cytosol] + ala-L-asp-L [extracellular space] → ADP [cytosol] + Phosphate [cytosol] + H+ [cytosol] + ala-L-asp-L [cytosol]. oligopeptide-transporting ATPase (EC 3.6.3.23, 3.A.1.5.-), encoded by LFA_RS08595.
- H2O [cytosol] + ATP [cytosol] + Gly-Phe [extracellular space] → ADP [cytosol] + Phosphate [cytosol] + H+ [cytosol] + Gly-Phe [cytosol]. Gly-Phe ABC transporters (EC 3.A.1.5.-), encoded by LFA_RS08595.
- L-Serine [extracellular space] + H+ [extracellular space] ⇌ L-Serine [cytosol] + H+ [cytosol]. SERt2 (EC 2.A.42.-.-), encoded by LFA_RS10530.
- H2O [cytosol] + ATP [cytosol] + Gly-Cys [extracellular space] → ADP [cytosol] + Phosphate [cytosol] + H+ [cytosol] + Gly-Cys [cytosol]. Gly-Cys ABC transporters (EC 3.A.1.5.-), encoded by LFA_RS08595.
- H2O [cytosol] + ATP [cytosol] + Gly-Gln [extracellular space] → ADP [cytosol] + Phosphate [cytosol] + H+ [cytosol] + Gly-Gln [cytosol]. oligopeptide-transporting ATPase (EC 3.6.3.23, 3.A.1.5.-), encoded by LFA_RS08595.
- H2O [cytosol] + ATP [cytosol] + Mg [extracellular space] → ADP [cytosol] + Phosphate [cytosol] + H+ [cytosol] + Mg [cytosol]. Mg2+-importing ATPase (EC 3.6.3.2, 7.2.2.m), no gene assigned.
- Arsenate [cytosol] → Arsenate [extracellular space]. Arsenate transporter, encoded by LFA_RS11915.
- Phosphate [cytosol] + H+ [cytosol] → Phosphate [extracellular space] + H+ [extracellular space]. Inorganic phosphate transporter (EC 2.A.20.-.-), encoded by LFA_RS15590 and LFA_RS00145.
- Zn2+ [cytosol] + H+ [extracellular space] + K+ [extracellular space] ⇌ Zn2+ [extracellular space] + H+ [cytosol] + K+ [cytosol]. ZN2t4, encoded by LFA_RS18190 and LFA_RS01415.
- H2O [cytosol] + ATP [cytosol] + Gly-Tyr [extracellular space] → ADP [cytosol] + Phosphate [cytosol] + H+ [cytosol] + Gly-Tyr [cytosol]. Gly-Try ABC transporters (EC 3.A.1.5.-), encoded by LFA_RS08595.
- H+ [cytosol] + Na+ [extracellular space] ⇌ H+ [extracellular space] + Na+ [cytosol]. Proton sodium antiport, encoded by LFA_RS15050 or (LFA_RS14065 and LFA_RS03745) or (LFA_RS14065 and LFA_RS03745).
- H+ [extracellular space] + Myristic acid [extracellular space] ⇌ H+ [cytosol] + Myristic acid [cytosol]. Tetradecanoate transport via proton symport, encoded by LFA_RS08760 and LFA_RS03155.
- H2O [cytosol] + ATP [cytosol] + L-Methionine S-oxide [extracellular space] → ADP [cytosol] + Phosphate [cytosol] + H+ [cytosol] + L-Methionine S-oxide [cytosol]. L-methionine S-oxide transport via ABC system, encoded by LFA_RS08925 and LFA_RS08930.
- Cl- [cytosol] ⇌ Cl- [extracellular space]. chlorideion transport out via diffusion, encoded by LFA_RS04035.
- H2O [cytosol] + ATP [cytosol] + Ala-Leu [extracellular space] → ADP [cytosol] + Phosphate [cytosol] + H+ [cytosol] + Ala-Leu [cytosol]. oligopeptide-transporting ATPase (EC 3.6.3.23, 3.A.1.5.-), encoded by LFA_RS08595.
- H+ [extracellular space] + K+ [extracellular space] + Cd2+ [cytosol] ⇌ H+ [cytosol] + K+ [cytosol] + Cd2+ [extracellular space]. cadminum transport out via antiport, encoded by LFA_RS18190 and LFA_RS01415.
- H2O [cytosol] + ATP [cytosol] + gly-asp-L [extracellular space] → ADP [cytosol] + Phosphate [cytosol] + H+ [cytosol] + gly-asp-L [cytosol]. oligopeptide-transporting ATPase (EC 3.6.3.23), encoded by LFA_RS08595.
- H+ [extracellular space] + HYXN [extracellular space] ⇌ H+ [cytosol] + HYXN [cytosol]. Hypoxanthine ion-coupled transport, encoded by LFA_RS00720.
- H2O [cytosol] + ATP [cytosol] + gly-pro-L [extracellular space] → ADP [cytosol] + Phosphate [cytosol] + H+ [cytosol] + gly-pro-L [cytosol]. Dipeptide transport via ABC system (gly-pro-L) (EC 3.A.1.5.-), encoded by LFA_RS08595.
- Sulfate [extracellular space] + H+ [extracellular space] ⇌ Sulfate [cytosol] + H+ [cytosol]. sulfate transport in via proton symport (EC 2.A.53.-.-), encoded by LFA_RS03735.
- 0.5 O2 [cytosol] + 6 H+ [cytosol] + 2 Cytochrome c2+ [cytosol] ⇌ H2O [cytosol] + 4 H+ [extracellular space] + 2 Cytochrome c3+ [cytosol]. cytochrome-c oxidase (H+/e- = 2) (EC 1.9.3.1), encoded by LFA_RS16715 and LFA_RS16700 and LFA_RS16710.
- H2O [cytosol] + ATP [cytosol] + Gly-Leu [extracellular space] → ADP [cytosol] + Phosphate [cytosol] + H+ [cytosol] + Gly-Leu [cytosol]. Gly-Leu ABC transporters (EC 3.A.1.5.-), encoded by LFA_RS08595.
- H2O [cytosol] + ATP [cytosol] + Mn2+ [extracellular space] → ADP [cytosol] + Phosphate [cytosol] + Mn2+ [cytosol] + H+ [cytosol]. ABC-type manganese permease complex (EC 3.6.3.35, 3.A.1.15.-, 7.2.2.c), encoded by LFA_RS08665.
- O2 [extracellular space] ⇌ O2 [cytosol]. O2 transport via diffusion, no gene assigned.
- H2O [cytosol] + ATP [cytosol] + gly-glu-L [extracellular space] → ADP [cytosol] + Phosphate [cytosol] + H+ [cytosol] + gly-glu-L [cytosol]. Dipeptide transport via ABC system (gly-glu), encoded by LFA_RS08595.
- H2O [cytosol] + ATP [cytosol] + Ala-Gln [extracellular space] → ADP [cytosol] + Phosphate [cytosol] + H+ [cytosol] + Ala-Gln [cytosol]. oligopeptide-transporting ATPase (EC 3.6.3.23, 3.A.1.5.-), encoded by LFA_RS08595.
- H2O [cytosol] + ATP [cytosol] + met-L-ala-L [extracellular space] → ADP [cytosol] + Phosphate [cytosol] + H+ [cytosol] + met-L-ala-L [cytosol]. Dipeptide transport via ABC system (met-ala) (EC 3.A.1.5.-), encoded by LFA_RS08595.
- H2O [cytosol] + ATP [cytosol] + gly-asn-L [extracellular space] → ADP [cytosol] + Phosphate [cytosol] + H+ [cytosol] + gly-asn-L [cytosol]. Dipeptide transport via ABC system (gly-asn) (EC 3.A.1.5.-), encoded by LFA_RS08595.
- H+ [extracellular space] + ocdca [extracellular space] ⇌ H+ [cytosol] + ocdca [cytosol]. Octadecanoate transport via proton symport, encoded by LFA_RS08760 and LFA_RS03155.
- H2O [cytosol] + ATP [cytosol] + Ala-His [extracellular space] → ADP [cytosol] + Phosphate [cytosol] + H+ [cytosol] + Ala-His [cytosol]. oligopeptide-transporting ATPase (EC 3.6.3.23, 3.A.1.5.-), encoded by LFA_RS08595.
- CO2 [extracellular space] ⇌ CO2 [cytosol]. CO2 transporter via diffusion, no gene assigned.
- Co2+ [extracellular space] → Co2+ [cytosol]. cobalt transport in/out via permease (no H+), no gene assigned.
- NH3 [extracellular space] → NH3 [cytosol]. Ammonia transport via diffusion, no gene assigned.
- H2O [cytosol] + ATP [cytosol] + Cu2+ [extracellular space] → ADP [cytosol] + Phosphate [cytosol] + Cu2+ [cytosol] + H+ [cytosol]. Copper transport via ABC system, encoded by LFA_RS17535 and LFA_RS13715 and LFA_RS17805 and LFA_RS18230 and LFA_RS16680.
- H2O [cytosol] + ATP [cytosol] + Cu2+ [cytosol] → ADP [cytosol] + Phosphate [cytosol] + Cu2+ [extracellular space] + H+ [cytosol]. Copper-transporting ATPase (EC 3.6.3.-, 3.6.3.4, 3.A.3.-.-), encoded by LFA_RS13715 and LFA_RS17535 and LFA_RS17805 and LFA_RS18230 and LFA_RS16680.
- L-Proline [cytosol] ⇌ L-Proline [extracellular space]. EX_pro_L_e, encoded by LFA_RS03135 and LFA_RS10685 and LFA_RS01975 and LFA_RS03660 and LFA_RS09975.
- H+ [extracellular space] + L-Proline [extracellular space] ⇌ H+ [cytosol] + L-Proline [cytosol]. L-proline transport in via proton symport, encoded by LFA_RS03135 and LFA_RS10685 and LFA_RS01975 and LFA_RS03660 and LFA_RS09975.

Genes: LFA_RS08925, LFA_RS08930, LFA_RS13715, LFA_RS17535, LFA_RS17805, LFA_RS18230, LFA_RS16680, LFA_RS08595, LFA_RS15590, LFA_RS00145, LFA_RS01315, LFA_RS14555, LFA_RS05155, LFA_RS14550, LFA_RS05160, LFA_RS01900, LFA_RS01600, LFA_RS01605, LFA_RS08760, LFA_RS03155, LFA_RS10530, LFA_RS11915, LFA_RS18190, LFA_RS01415, LFA_RS03135, LFA_RS10685, LFA_RS01975, LFA_RS03660, LFA_RS09975, LFA_RS15050, LFA_RS14065, LFA_RS03745, LFA_RS04035, LFA_RS00720, LFA_RS03735, LFA_RS16715, LFA_RS16700, LFA_RS16710, LFA_RS08665

Subsystem: Transport